De Novo Triacylglycerol Biosynthesis TG(a-21:0/14:0/a-25:0) (SMP0110420, PW111463)

Organism: Bos taurus
Category: Metabolite Pathway / Metabolic
Propagated by homology from SMP0037968

Description
A triglyceride (TG, triacylglycerol, TAG, or triacylglyceride) is an ester derived from glycerol and three fatty acids. Triglycerides are the main constituents of body fat in humans and other animals, as well as vegetable fat. They are also present in the blood to enable the bidirectional transference of adipose fat and blood glucose from the liver, and are a major component of human skin oils (Wikipedia). De novo biosynthesis of triglycerides is also known as the phosphatidic acid pathway, and it is mainly associated with the liver and adipose tissue. All membrane-localized enzymes are coloured dark green in the image. First, dihydroxyacetone phosphate (or glycerone phosphate) from glycolysis is used by the cytosolic enzyme glycerol-3-phosphate dehydrogenase [NAD(+)] to synthesize sn-glycerol 3-phosphate. Second, the mitochondrial outer membrane enzyme glycerol-3-phosphate acyltransferase esterifies an acyl-group to the sn-1 position of sn-glycerol 3-phosphate to form 1-acyl-sn-glycerol 3-phosphate (lysophosphatidic acid or LPA). The next three steps are localized to the endoplasmic reticulum membrane. The enzyme 1-acyl-sn-glycerol-3-phosphate acyltransferase converts LPA into phosphatidic acid (1,2-diacyl-sn-glycerol 3-phosphate) by esterifying an acyl-group to the sn-2 position of the glycerol backbone. Next, magnesium-dependent phosphatidate phosphatase catalyzes the conversion of phosphatidic acid into diacylglycerol. Last, the enzyme diacylglycerol O-acyltransferase synthesizes triacylglycerol from diacylglycerol and a fatty acyl-CoA.

Reactions and transport
1. NADH + Dihydroxyacetone phosphate + Hydrogen Ion => NAD + Glycerol 3-phosphate; catalysed by Glycerol-3-phosphate dehydrogenase [NAD(+)], cytoplasmic (GPD1)
2. Anteisoheneicosanoyl-CoA + Glycerol 3-phosphate => Coenzyme A + LPA(a-21:0/0:0); catalysed by Dihydroxyacetone phosphate acyltransferase (GNPAT)
3. Transport: LPA(a-21:0/0:0) [Mitochondrial Outer Membrane] => LPA(a-21:0/0:0) [Endoplasmic Reticulum Membrane]
4. LPA(a-21:0/0:0) + Tetradecanoyl-CoA => Coenzyme A + PA(a-21:0/14:0); catalysed by 1-acyl-sn-glycerol-3-phosphate acyltransferase alpha (AGPAT1)
5. Water + PA(a-21:0/14:0) => DG(a-21:0/14:0/0:0) + Phosphate; catalysed by Lipin 1 (LPIN1)
6. DG(a-21:0/14:0/0:0) + Anteisopentacosanoyl-CoA => Coenzyme A + TG(a-21:0/14:0/a-25:0); catalysed by Diacylglycerol O-acyltransferase 1 (DGAT1)

Linked pathways
Glycolysis via Dihydroxyacetone phosphate

Proteins
Glycerol-3-phosphate dehydrogenase [NAD(+)], cytoplasmic (GPD1, Q5EA88); Dihydroxyacetone phosphate acyltransferase (GNPAT, A4IF87); Lipin 1 (LPIN1, E1BPE8); Diacylglycerol O-acyltransferase 1 (DGAT1, Q8MK44); 1-acyl-sn-glycerol-3-phosphate acyltransferase alpha (AGPAT1, Q95JH2)

Metabolites
Anteisoheneicosanoyl-CoA; Anteisopentacosanoyl-CoA; Coenzyme A; DG(a-21:0/14:0/0:0); Dihydroxyacetone phosphate; Glycerol 3-phosphate; Hydrogen Ion; LPA(a-21:0/0:0); NAD; NADH; PA(a-21:0/14:0); Phosphate; TG(a-21:0/14:0/a-25:0); Tetradecanoyl-CoA; Water

References
PMID 8944226, PMID 16305752, PMID 11860120, PMID 19393038, PMID 11827942, PMID 12077321